A KEGG organism pathway
Organism: Xiamenia xianingshaonis (Prokaryotes > Bacteria > Actinomycetota > Xiamenia)
The steps and any description are KEGG's general ones. This genome's genes are matched to them by orthology.

Reactions
Nitrate => Nitrite. Nitrite + Acceptor + H2O <=> Nitrate + Reduced acceptor (R00798, EC 1.7.99.-). Catalysed by nitrate reductase (cytochrome): J7S26_05990.
Nitrate => Nitrite. 2 Ferrocytochrome + Nitrate <=> 2 Ferricytochrome + Nitrite + H2O (R03071, EC 1.9.6.1). Catalysed by nitrate reductase (cytochrome): J7S26_05990.

The pathway described above: Nitrogen cycle - Xiamenia xianingshaonis
KEGG pathway ebz01310
Class: Pathway map
